ec042 (PaulineGHG/aucomana): bisabolene biosynthesis (engineered)
Organism: an organism or community that the file does not name
3 reactions and 3 genes.

1. isopentenyl-diphosphate delta-isomerase (IPPISOM-RXN)
   isopentenyl diphosphate <-> prenyl diphosphate  (cytosol)
   Genes: EC042_pAA004 and EC042_3100

2. Dimethylallyl-diphosphate:isopentenyl-diphosphate (GPPSYN-RXN)
   prenyl diphosphate + isopentenyl diphosphate -> geranyl diphosphate + diphosphate  (cytosol)
   Genes: EC042_0459

3. geranyltranstransferase (FPPSYN-RXN)
   geranyl diphosphate + isopentenyl diphosphate -> (2E,6E)-farnesyl diphosphate + diphosphate  (cytosol)
   Genes: EC042_0459

Genes: EC042_0459, EC042_pAA004, EC042_3100